One subsystem of AGORA2 Bacillus mojavensis RO H 1, a genome-scale metabolic model of Bacillus mojavensis RO H 1, version 2.01: 14 reactions and 16 genes.

- 5-amino-1-(5-phospho-D-ribosyl)imidazole-4-carboxylate + H+ => 5-amino-1-(5-phospho-D-ribosyl)imidazole + CO2 in the cytosol. 5aizc decarboxylase (EC 4.1.1.21), encoded by (g.206745.CDS.967 and g.206745.CDS.320) or g.206745.CDS.967 or g.206745.CDS.320.
- Allantoin + H2O => allantoate + H+ in the cytosol. allantoinase (EC 3.5.2.5), encoded by g.206745.CDS.916.
- allantoate + H2O + 2 H+ => CO2 + Ammonium + Ureidoglycine in the cytosol. allantoate amidinohydrolase decarboxylating (EC 3.5.3.9), encoded by g.206745.CDS.438.
- H2O + Ureidoglycine <=> Ammonium + (-)-Ureidoglycolate in the cytosol. Ureidoglycine aminohydrolase (EC 3.5.3.26), encoded by g.206745.CDS.438.
- H2O + IMP => Inosine + phosphate in the cytosol. 5-Nucleotidase (IMP) (EC 3.1.3.5, 3.1.3.99), encoded by g.206745.CDS.2255 or g.206745.CDS.833.
- Inosine + phosphate <=> Hypoxanthine + alpha-D-Ribose 1-phosphate in the cytosol. Purine-Nucleoside Phosphorylase (Inosine) (EC 2.4.2.1, 2.4.2.15), encoded by g.206745.CDS.2935 or g.206745.CDS.2406 or g.206745.CDS.3136.
- Deoxyinosine + phosphate <=> 2-Deoxy-D-ribose 1-phosphate + Hypoxanthine in the cytosol. Purine-Nucleoside Phosphorylase (Deoxyinosine) (EC 2.4.2.1, 2.4.2.4), encoded by g.206745.CDS.3136 or g.206745.CDS.2406 or g.206745.CDS.2935.
- 2-deoxyadenosine + phosphate <=> 2-Deoxy-D-ribose 1-phosphate + Adenine in the cytosol. Purine-Nucleoside Phosphorylase (Deoxyadenosine) (EC 2.4.2.1), encoded by g.206745.CDS.3136 or g.206745.CDS.2406 or g.206745.CDS.2935.
- Deoxyguanosine + phosphate <=> 2-Deoxy-D-ribose 1-phosphate + Guanine in the cytosol. Purine-Nucleoside Phosphorylase (Deoxyguanosine) (EC 2.4.2.1, 2.4.2.4), encoded by g.206745.CDS.2935 or g.206745.CDS.3136 or g.206745.CDS.2406.
- Guanine + H2O + H+ => Ammonium + Xanthine in the cytosol. Guanine Deaminase (EC 3.5.4.3), encoded by g.206745.CDS.1854.
- 5-Phospho-alpha-D-ribose 1-diphosphate + Xanthine => Diphosphate + Xanthosine 5-phosphate in the cytosol. xanthine phosphoribosyltransferase (EC 2.4.2.22, 2.4.2.8), encoded by g.206745.CDS.849 or g.206745.CDS.2597.
- H2O + NAD+ + Xanthine => H+ + NADH + Urate in the cytosol. Xanthine:NAD+ Oxidoreductase (EC 1.17.1.4), encoded by g.206745.CDS.168 and g.206745.CDS.50 and g.206745.CDS.346.
- H2O + O2 + Urate => 5-Hydroxyisourate + Hydrogen peroxide in the cytosol. urate[c]:oxygen oxidoreductase (EC 1.7.3.3), encoded by g.206745.CDS.473.
- Guanosine + phosphate <=> Guanine + alpha-D-Ribose 1-phosphate in the cytosol. Purine-Nucleoside Phosphorylase (Guanosine) (EC 2.4.2.1, 2.4.2.15), encoded by g.206745.CDS.3136 or g.206745.CDS.2406 or g.206745.CDS.2935.

Subsystem: Purine catabolism